One subsystem of EMBL GEMs Sellimonas intestinalis BR72, a genome-scale metabolic model of Sellimonas intestinalis BR72: 12 reactions and 7 genes.
The model file names no subsystems; reactions are grouped by the subsystem or pathway that their identifiers have in BiGG, VMH, KEGG or MetaCyc, so a group may be only a fragment of its pathway.

1. L-alanyl-gamma-L-glutamate peptidase, EC 3.4.13.18
   L-alanine-L-glutamate + H2O → L-Alanine + L-Glutamate  (cytosol)
   Genes: ACI3DL_RS06305

2. Murein D,D-endopeptidase (murein4px4px4p) (periplasm)
   H2O + Three disacharide linked murein units (tetrapeptide crosslinked tetrapeptide (A2pm->D-ala) & tetrapeptide corsslinked tetrapeptide (A2pm->D-ala)) (middle of chain) → Three disacharide linked murein units (tetrapeptide crosslinked tetrapeptide (A2pm->D-ala), one uncrosslinked tetrapaptide) (middle of chain)  (periplasm)

3. Murein lytic transglycosylase (murein4px4p4p) (periplasm)
   Three disacharide linked murein units (tetrapeptide crosslinked tetrapeptide (A2pm->D-ala), one uncrosslinked tetrapaptide) (middle of chain) → N-Acetyl-D-glucosamine(anhydrous)N-Acetylmuramyl-tetrapeptide + Two disacharide linked murein units, tetrapeptide corsslinked tetrapeptide (A2pm->D-ala) (middle of chain)  (periplasm)

4. N-Acetyl-D-glucosamine(anhydrous)N-Acetylmuramyl-tetrapeptide amidase (periplasm)
   N-Acetyl-D-glucosamine(anhydrous)N-Acetylmuramyl-tetrapeptide + H2O → L-alanine-D-glutamate-meso-2,6-diaminoheptanedioate-D-alanine + N-Acetyl-D-glucosamine(anhydrous)N-Acetylmuramic acid  (periplasm)

5. Tetrapeptide (LalaDgluMdapDala) transport via ABC system (periplasm)
   ATP [cytosol] + H2O [cytosol] + L-alanine-D-glutamate-meso-2,6-diaminoheptanedioate-D-alanine [periplasm] → L-alanine-D-glutamate-meso-2,6-diaminoheptanedioate-D-alanine [cytosol] + ADP [cytosol] + H+ [cytosol] + Phosphate [cytosol]
   Genes: ACI3DL_RS00765 and ACI3DL_RS01660 and ACI3DL_RS05155 and ACI3DL_RS13735 and ACI3DL_RS09590

6. UDP-N-acetylmuramate:L-alanyl-gamma-D-glutamyl-meso-diaminopimelate-D-alanine ligase
   L-alanine-D-glutamate-meso-2,6-diaminoheptanedioate-D-alanine + ATP + UDP-N-acetylmuramate → ADP + H+ + Phosphate + UDP-N-acetylmuramoyl-L-alanyl-D-gamma-glutamyl-meso-2,6-diaminopimelate-D-alanine  (cytosol)

7. UDP-N-acetylmuramoyl-L-alanyl-D-gamma-glutamyl-meso-2,6-diaminopimelate-D-alanine L,D-carboxypeptidase
   H2O + UDP-N-acetylmuramoyl-L-alanyl-D-gamma-glutamyl-meso-2,6-diaminopimelate-D-alanine → D-Alanine + UDP-N-acetylmuramoyl-L-alanyl-D-gamma-glutamyl-meso-2,6-diaminopimelate  (cytosol)

8. Murein D,D-endopeptidase (murein4px4p) (periplasm)
   H2O + Two disacharide linked murein units, tetrapeptide corsslinked tetrapeptide (A2pm->D-ala) (middle of chain) → Two linked disacharide tetrapeptide murein units (uncrosslinked, middle of chain)  (periplasm)

9. Murein lytic transglycosylase (murein4p4p) (periplasm)
   Two linked disacharide tetrapeptide murein units (uncrosslinked, middle of chain) → 2 N-Acetyl-D-glucosamine(anhydrous)N-Acetylmuramyl-tetrapeptide  (periplasm)

10. Murein L,D-endopeptidase (murein5px3p) (periplasm)
   H2O + Two disacharide linked murein units, pentapeptide corsslinked tripeptide (A2pm->A2pm) (middle of chain) → Two linked disacharide pentapeptide and tripeptide murein units (uncrosslinked, middle of chain)  (periplasm)
   Genes: ACI3DL_RS13010

11. Murein lytic transglycosylase (murein4p3p) (periplasm)
   Two linked disacharide tetrapeptide and tripeptide murein units (uncrosslinked, middle of chain) → N-Acetyl-D-glucosamine(anhydrous)N-Acetylmuramyl-tripeptide + N-Acetyl-D-glucosamine(anhydrous)N-Acetylmuramyl-tetrapeptide  (periplasm)

12. N-Acetyl-D-glucosamine(anhydrous)N-Acetylmuramyl-tripeptide amidase (periplasm)
   N-Acetyl-D-glucosamine(anhydrous)N-Acetylmuramyl-tripeptide + H2O → L-alanine-D-glutamate-meso-2,6-diaminoheptanedioate + N-Acetyl-D-glucosamine(anhydrous)N-Acetylmuramic acid  (periplasm)

Subsystem: Murein Recycling